One subsystem of Brucella melitensis 16M (ModelSEED/ProjectNotebooks), a genome-scale metabolic model of Brucella melitensis: 3 reactions and 4 genes.
The model file names no subsystems; reactions are grouped by the subsystem or pathway that their identifiers have in BiGG, VMH, KEGG or MetaCyc, so a group may be only a fragment of its pathway.

- L-Alanine ⇌ D-Alanine in the cytosol. L-Alanine racemase (EC 5.1.1.1), encoded by peg_2434.
- 2 D-Alanine + ATP → Ala-Ala + Phosphate + ADP + H+ in the cytosol. D-AlanineD-Alanine ligase (ADP-forming) (EC 6.3.2.4), encoded by peg_581 or peg_726.
- D-Alanine + 2-Oxoglutarate ⇌ Pyruvate + D-Glutamate in the cytosol. D-Alanine:2-oxoglutarate aminotransferase (EC 2.6.1.21), encoded by peg_2423.

Subsystem: D-Alanine metabolism